Phosphatidylethanolamine Biosynthesis PE(20:3(8Z,11Z,14Z)/22:0) (SMP0071633, PW072649)

Organism: Mus musculus
Category: Metabolic
Propagated by homology from PW016411

Description
Phosphatidylethanolamines (PE) are a class of phospholipids that incorporate a phosphoric acid headgroup into a diacylglycerol backbone. They are the second most abundant phospholipid in eukaryotic cell membranes, and contrary to phosphatidylcholine, it is concentrated with phosphatidylserine in the cell membrane's inner leaflet. In the visualization, all enzymes that are dark green in colour are membrane-localized. The first pathway synthesizes phosphatidylethanolamine from ethanolamine via the Kennedy pathway. First, the cytosol-localized enzyme choline/ethanolamine kinase catalyzes the conversion of choline into phosphocholine. Second, choline-phosphate cytidylyltransferase, localized to the endoplasmic reticulum membrane, catalyzes the conversion of phosphocholine to CDP-choline. Last, choline/ethanolaminephosphotransferase catalyzes phosphatidylcholine biosynthesis from CDP-choline. It requires either magnesium or manganese ions as cofactors. Phosphatidylethanolamine is also synthesized from phosphatidylserine at the mitochondrial inner membrane by phosphatidylserine decarboxylase. Phosphatidylserine, itself, is synthesized using a base-exchange reaction with phosphatidylcholine. This reaction is catalyzed by phosphatidylserine synthase which is located in the endoplasmic reticulum membrane.

Reactions and transport
1. Ethanolamine + Adenosine triphosphate => Adenosine diphosphate + Hydrogen Ion + O-Phosphoethanolamine; catalysed by Choline kinase alpha (Chka); EC 2.7.1.82
2. Cytidine triphosphate + O-Phosphoethanolamine => CDP-Ethanolamine + Pyrophosphate; catalysed by Ethanolamine-phosphate cytidylyltransferase (Pcyt2); EC 2.7.7.14
3. CDP-Ethanolamine + DG(20:3(8Z,11Z,14Z)/22:0/0:0) => Cytidine monophosphate + PE(20:3(8Z,11Z,14Z)/22:0); catalysed by Choline/ethanolaminephosphotransferase 1 (Cept1)
4. Transport: PE(20:3(8Z,11Z,14Z)/22:0) [Endoplasmic Reticulum Membrane] => PE(20:3(8Z,11Z,14Z)/22:0) [Mitochondrial Inner Membrane]
5. PC(20:3(8Z,11Z,14Z)/22:0) + L-Serine => PS(20:3(8Z,11Z,14Z)/22:0) + Choline; catalysed by Phosphatidylserine synthase 1 (Ptdss1); EC 2.7.8.-
6. Transport: PS(20:3(8Z,11Z,14Z)/22:0) [Endoplasmic Reticulum Membrane] => PS(20:3(8Z,11Z,14Z)/22:0) [Mitochondrial Inner Membrane]
7. PS(20:3(8Z,11Z,14Z)/22:0) => Carbon dioxide + PE(20:3(8Z,11Z,14Z)/22:0); catalysed by Phosphatidylserine decarboxylase proenzyme, mitochondrial (Pisd)

Linked pathways
Phosphatidylcholine Biosynthesis via PC(20:3(8Z,11Z,14Z)/22:0)

Proteins
Phosphatidylserine synthase 1 (Ptdss1, Q99LH2); Ethanolamine-phosphate cytidylyltransferase (Pcyt2, Q922E4); Choline kinase alpha (Chka, O54804); Choline/ethanolaminephosphotransferase 1 (Cept1, Q8BGS7); Phosphatidylserine decarboxylase proenzyme, mitochondrial (Pisd, Q8BSF4)

Metabolites
Adenosine diphosphate; Adenosine triphosphate; CDP-Ethanolamine; Carbon dioxide; Choline; Cytidine monophosphate; Cytidine triphosphate; DG(20:3(8Z,11Z,14Z)/22:0/0:0); Ethanolamine; Hydrogen Ion; L-Serine; O-Phosphoethanolamine; PC(20:3(8Z,11Z,14Z)/22:0); PE(20:3(8Z,11Z,14Z)/22:0); PS(20:3(8Z,11Z,14Z)/22:0); Pyrophosphate